phaeogem Ectocarpus sp3 FEMALE: pyridoxal 5'-phosphate salvage I
Organism: Ectocarpus
6 reactions and 8 genes.

1. ATP:pyridoxal 5'-phosphotransferase
   ATP + pyridoxine => H+ + ADP + pyridoxine 5'-phosphate  (cytosol)
   Genes: Ecto_sp3_F_contig28837_8556_1 and Ecto_sp3_F_contig9956_17972_1

2. Pyridoxine 5-phosphate:oxygen oxidoreductase (deaminating)
   dioxygen + pyridoxine 5'-phosphate => hydrogen peroxide + pyridoxal 5'-phosphate  (cytosol)
   Genes: (Ecto_sp3_F_contig1620_4217_1) or (Ecto_sp3_F_contig7085_15181_1) or (Ecto_sp3_F_contig22647_6843_1) or (Ecto_sp3_F_contig4749_12071_1) or (Ecto_sp3_F_contig473_12040_1)

3. ATP:pyridoxal 5'-phosphotransferase
   ATP + pyridoxamine => H+ + ADP + pyridoxamine 5'-phosphate  (cytosol)
   Genes: Ecto_sp3_F_contig28837_8556_1 and Ecto_sp3_F_contig9956_17972_1

4. Pyridoxamine-5'-phosphate:oxygen oxidoreductase (deaminating)
   dioxygen + H2O + pyridoxamine 5'-phosphate => pyridoxal 5'-phosphate + ammonium + hydrogen peroxide  (cytosol)
   Genes: (Ecto_sp3_F_contig1620_4217_1) or (Ecto_sp3_F_contig7085_15181_1) or (Ecto_sp3_F_contig22647_6843_1) or (Ecto_sp3_F_contig4749_12071_1) or (Ecto_sp3_F_contig473_12040_1)

5. Pyridoxine:NADP+ 4-oxidoreductase
   NADP+ + pyridoxine <=> H+ + NADPH + pyridoxal  (cytosol)
   Genes: Ecto_sp3_F_contig21862_6584_1

6. ATP:pyridoxal 5'-phosphotransferase
   pyridoxal + ATP => pyridoxal 5'-phosphate + H+ + ADP  (cytosol)
   Genes: Ecto_sp3_F_contig28837_8556_1 and Ecto_sp3_F_contig9956_17972_1

Genes: Ecto_sp3_F_contig1620_4217_1, Ecto_sp3_F_contig7085_15181_1, Ecto_sp3_F_contig22647_6843_1, Ecto_sp3_F_contig4749_12071_1, Ecto_sp3_F_contig473_12040_1, Ecto_sp3_F_contig28837_8556_1, Ecto_sp3_F_contig9956_17972_1, Ecto_sp3_F_contig21862_6584_1